GCA_000024945.1 (dienerlab/2026_strain_course): reductive TCA cycle I
Organism: an organism or community that the file does not name
11 reactions and 6 genes.

1. (S)-malate hydro-lyase (fumarate-forming) (rxn00799_c0), EC 4.2.1.2
   L-Malate <-> H2O + Fumarate  (cytosol)
   Genes: CP001820_1_1506 or CP001820_1_1659

2. fumarate reductase (rxn08527_c0), EC 1.3.5.1
   Fumarate + Menaquinol 8 -> Succinate + Menaquinone 8  (cytosol)
   Genes: CP001820_1_1707

3. fumarate reductase complex (i.e. FRD, involved in anaerobic respiration, repressed in aerobic respiration) (rxn09272_c0), EC 1.3.5.1
   Succinate + Ubiquinone-8 -> Fumarate + Ubiquinol-8  (cytosol)
   Genes: CP001820_1_1707

4. fumarate reductase (rxn08528_c0), EC 1.3.5.1
   Fumarate + 2-Demethylmenaquinol 8 -> Succinate + 2-Demethylmenaquinone 8  (cytosol)
   Genes: CP001820_1_1707

5. Succinic dehydrogenase (rxn09417_c0), EC 1.3.5.1
   Succinate + Ubiquinone-6 -> Fumarate + Ubiquinol-6  (cytosol)
   Genes: CP001820_1_1707

6. fumarate reductase (rxn10619_c0), EC 1.3.5.1
   Fumarate + Menaquinol6 -> Succinate + Menaquinone6  (cytosol)
   Genes: CP001820_1_1707

7. succinate dehydrogenase (menaquinol 7:0 proton) (rxn13706_c0), EC 1.3.5.1
   Fumarate [cytosol] + mql7 [extracellular space] <-> Succinate [cytosol] + Menaquinone 7 [extracellular space]
   Genes: CP001820_1_1707

8. succinate dehydrogenase (methylmenaquinol 7: 0proton) (rxn13707_c0), EC 1.3.5.1
   Fumarate [cytosol] + methymenaquinol 7 [extracellular space] -> Succinate [cytosol] + methylmenaquinone 7 [extracellular space]
   Genes: CP001820_1_1707

9. pyruvate ferredoxin oxidoreductase (rxn05938_c0), EC 1.2.7.1
   H+ + CO2 + Acetyl-CoA + 2 Reducedferredoxin <-> Pyruvate + CoA + 2 Oxidizedferredoxin  (cytosol)

10. Pyruvate:carbon-dioxide ligase (ADP-forming) (rxn00250_c0), EC 6.4.1.1
   Pyruvate + ATP + H2CO3 -> Phosphate + H+ + ADP + Oxaloacetate  (cytosol)
   Genes: CP001820_1_753

11. 2-oxoglutarate synthase (rxn31312_c0), EC 1.2.7.3
   H+ + CO2 + Succinyl-CoA + 2 Reducedferredoxin <-> 2-Oxoglutarate + CoA + 2 Oxidizedferredoxin  (cytosol)
   Genes: CP001820_1_1462 and CP001820_1_1463

Genes: CP001820_1_753, CP001820_1_1506, CP001820_1_1659, CP001820_1_1707, CP001820_1_1462, CP001820_1_1463